Galactose metabolism in Methanobrevibacter smithii (strain PS / ATCC 35061 / DSM 861)
Subsystem of Path2Models BMID000000140543, a genome-scale metabolic model of Methanobrevibacter smithii (strain PS / ATCC 35061 / DSM 861). It holds 4 reactions and 8 genes.
The model assigns no subsystems; reactions are grouped by the KEGG pathway of their KEGG reaction, so a group may be only a fragment of its pathway. Arrows are two-way because the pipeline did not curate directions.

- alpha-D-glucose 6-phosphate(2-) ⇌ alpha-D-glucose 1-phosphate(2-) in the intracellular. alpha-D-Glucose 1-phosphate 1,6-phosphomutase (EC 5.4.2.10, 5.4.2.2, 5.4.2.5, 5.4.2.6, 5.4.2.8), encoded by glmM. KEGG R00959.
- H(+) + diphosphate(3-) + UDP-D-glucose(2-) ⇌ H(+) + UTP (3-) + alpha-D-glucose 1-phosphate(2-) in the intracellular. UTP:alpha-D-glucose-1-phosphate uridylyltransferase (EC 2.7.7.9), encoded by galU or MetaCyc_GHWZ_1645_MONOMER. KEGG R00289.
- UDP-D-glucose(2-) ⇌ UDP-alpha-D-galactose in the intracellular. UDP-glucose 4-epimerase (EC 5.1.3.2), encoded by MSM_RS01605 or galE or MetaCyc_GHWZ_329_MONOMER or MetaCyc_GHWZ_1744_MONOMER. KEGG R00291.
- UDP-alpha-D-galactose ⇌ UDP-alpha-D-galactofuranose in the intracellular. UDP-D-galactopyranose furanomutase (EC 5.4.99.9), encoded by MetaCyc_GHWZ_1540_MONOMER. KEGG R00505.